Pyrimidine metabolism in Haliscomenobacter hydrossis DSM 1100
Subsystem of KBase model GCF_000212735.1, a genome-scale metabolic model of Haliscomenobacter hydrossis DSM 1100. It holds 40 reactions and 33 genes.
The model file names no subsystems; reactions are grouped by the subsystem or pathway that their identifiers have in BiGG, VMH, KEGG or MetaCyc, so a group may be only a fragment of its pathway.

1. ATP:CMP phosphotransferase, EC 2.7.4.14, 2.7.4.25
   ATP + CMP + H+ <=> ADP + CDP  (cytosol)
   Genes: HALHY_RS00820

2. ATP:CDP phosphotransferase, EC 2.7.4.6
   ATP + CDP <=> ADP + CTP  (cytosol)
   Genes: HALHY_RS01770

3. UTP:ammonia ligase(ADP-forming), EC 6.3.4.2
   ATP + NH3 + UTP <=> ADP + Phosphate + CTP + 2 H+  (cytosol)
   Genes: HALHY_RS28475

4. CTP aminohydrolase, EC 3.5.4.13
   H2O + CTP + H+ => NH3 + UTP  (cytosol)
   Genes: HALHY_RS11630

5. UTP:L-glutamine amido-ligase (ADP-forming), EC 6.3.4.2
   H2O + ATP + L-Glutamine + UTP => ADP + Phosphate + L-Glutamate + CTP + 2 H+  (cytosol)
   Genes: HALHY_RS28475

6. 2'-Deoxyuridine 5'-triphosphate:oxydized-thioredoxin 2'-oxidoreductase, EC 1.17.4.2
   CTP + trdrd => H2O + dCTP + trdox  (cytosol)

7. ATP:dCDP phosphotransferase, EC 2.7.4.6
   ATP + dCDP <=> ADP + dCTP  (cytosol)
   Genes: HALHY_RS01770

8. dCTP aminohydrolase, EC 3.5.4.13
   H2O + H+ + dCTP => NH3 + dUTP  (cytosol)
   Genes: HALHY_RS11630

9. ATP:dUDP phosphotransferase, EC 2.7.4.6
   ATP + dUDP <=> ADP + dUTP  (cytosol)
   Genes: HALHY_RS01770

10. NADPH:oxidized-thioredoxin oxidoreductase, EC 1.6.4.5, 1.8.1.9
   NADPH + H+ + trdox <=> NADP + trdrd  (cytosol)
   Genes: HALHY_RS29460 and HALHY_RS13415 and HALHY_RS12995 and HALHY_RS03145 and HALHY_RS29430

11. UTP:cytidine 5'-phosphotransferase, EC 2.7.1.48
   UTP + Cytidine <=> UDP + CMP + H+  (cytosol)
   Genes: HALHY_RS29755

12. ATP:UDP phosphotransferase, EC 2.7.4.6
   ATP + UDP <=> ADP + UTP  (cytosol)
   Genes: HALHY_RS01770

13. ATP:dCMP phosphotransferase, EC 2.7.4.14, 2.7.4.25
   ATP + H+ + dCMP <=> ADP + dCDP  (cytosol)
   Genes: HALHY_RS00820

14. 2'-Deoxycytidine 5'-monophosphate phosphohydrolase, EC 3.1.3.-, 3.1.3.5
   H2O + dCMP => Phosphate + Deoxycytidine  (cytosol)
   Genes: HALHY_RS08065 and HALHY_RS30665

15. Deoxycytidine aminohydrolase, EC 3.5.4.14, 3.5.4.5
   H2O + H+ + Deoxycytidine => NH3 + Deoxyuridine  (cytosol)
   Genes: HALHY_RS31690

16. ATP:deoxyuridine 5'-phosphotransferase, EC 2.7.1.21
   ATP + Deoxyuridine <=> ADP + H+ + dUMP  (cytosol)
   Genes: HALHY_RS20950

17. 2'-Deoxyuridine 5'-monophosphate phosphohydrolase, EC 3.1.3.5
   H2O + dUMP => Phosphate + Deoxyuridine  (cytosol)
   Genes: (HALHY_RS30665 and HALHY_RS08065) or HALHY_RS25385

18. deoxyuridine:orthophosphate 2-deoxy-D-ribosyltransferase, EC 2.4.2.1, 2.4.2.23, 2.4.2.3
   Phosphate + Deoxyuridine <=> Uracil + deoxyribose-1-phosphate  (cytosol)
   Genes: HALHY_RS12565 and HALHY_RS01470

19. uracil hydro-lyase (adding D-ribose 5-phosphate;pseudouridine-5'-phosphate-forming), EC 3.2.-.-, 4.2.1.70
   Uracil + ribose-5-phosphate => H2O + Pseudouridine 5'-phosphate  (cytosol)
   Genes: (HALHY_RS12405 and HALHY_RS17400 and HALHY_RS04680) or HALHY_RS31785

20. UMP:diphosphate phospho-alpha-D-ribosyltransferase, EC 2.4.2.9
   Uracil + PRPP => PPi + H+ + UMP  (cytosol)
   Genes: HALHY_RS05010 and HALHY_RS21255

21. Uridine 5'-monophosphate phosphohydrolase, EC 3.1.3.5
   H2O + UMP => Phosphate + Uridine  (cytosol)
   Genes: HALHY_RS30665 and HALHY_RS08065

22. GTP:uridine 5'-phosphotransferase, EC 2.7.1.48
   GTP + Uridine <=> GDP + H+ + UMP  (cytosol)
   Genes: HALHY_RS29755

23. ATP:uridine 5'-phosphotransferase, EC 2.7.1.48
   ATP + Uridine <=> ADP + H+ + UMP  (cytosol)
   Genes: HALHY_RS29755

24. ITP:uridine 5'-phosphotransferase, EC 2.7.1.48
   ITP + Uridine <=> H+ + IDP + UMP  (cytosol)
   Genes: HALHY_RS29755

25. ITP:cytidine 5'-phosphotransferase, EC 2.7.1.48
   ITP + Cytidine <=> CMP + H+ + IDP  (cytosol)
   Genes: HALHY_RS00820

26. ATP:UMP phosphotransferase, EC 2.7.4.14, 2.7.4.22, 2.7.4.4
   ATP + H+ + UMP => ADP + UDP  (cytosol)

27. 5,10-Methylenetetrahydrofolate:dUMP C-methyltransferase, EC 2.1.1.45
   5-10-Methylenetetrahydrofolate + dUMP => dTMP + Dihydrofolate  (cytosol)
   Genes: HALHY_RS24395

28. Thymidylate 5'-phosphohydrolase, EC 3.1.3.35, 3.1.3.5
   H2O + dTMP => Phosphate + Thymidine  (cytosol)
   Genes: HALHY_RS30665 and HALHY_RS08065

29. ATP:thymidine 5'-phosphotransferase, EC 2.7.1.21
   ATP + Thymidine <=> ADP + H+ + dTMP  (cytosol)
   Genes: HALHY_RS20950

30. ATP:dTMP phosphotransferase, EC 2.7.4.12, 2.7.4.13, 2.7.4.9
   ATP + H+ + dTMP <=> ADP + dTDP  (cytosol)
   Genes: HALHY_RS21345

31. ATP:dTDP phosphotransferase, EC 2.7.4.6
   ATP + dTDP <=> ADP + TTP  (cytosol)
   Genes: HALHY_RS01770

32. Orotidine-5'-phosphate:diphosphate phospho-alpha-D-ribosyl-transferase, EC 2.4.2.10
   PRPP + Orotate => PPi + H+ + Orotidylic acid  (cytosol)
   Genes: HALHY_RS31520

33. orotidine-5'-phosphate carboxy-lyase (UMP-forming), EC 4.1.1.23
   H+ + Orotidylic acid => CO2 + UMP  (cytosol)
   Genes: HALHY_RS32550

34. (S)-Dihydroorotate amidohydrolase, EC 3.5.2.3
   H2O + S-Dihydroorotate <=> H+ + N-Carbamoyl-L-aspartate  (cytosol)
   Genes: HALHY_RS30385 and HALHY_RS06835 and HALHY_RS04705

35. Cytidine-5'-monophosphate phosphohydrolase, EC 3.1.3.5, 3.1.3.91
   H2O + CMP => Phosphate + Cytidine  (cytosol)
   Genes: HALHY_RS30665 and HALHY_RS08065

36. GTP:cytidine 5'-phosphotransferase, EC 2.7.1.-, 2.7.1.48
   GTP + Cytidine <=> GDP + CMP + H+  (cytosol)
   Genes: HALHY_RS29755

37. ATP:cytidine 5'-phosphotransferase, EC 2.7.1.-, 2.7.1.213, 2.7.1.48
   ATP + Cytidine <=> ADP + CMP + H+  (cytosol)
   Genes: HALHY_RS29755

38. Cytidine aminohydrolase, EC 3.5.4.5
   H2O + H+ + Cytidine => NH3 + Uridine  (cytosol)
   Genes: HALHY_RS31690

39. hydrogen-carbonate:L-glutamine amido-ligase (ADP-forming, carbamate-phosphorylating), EC 6.3.5.5
   H2O + 2 ATP + L-Glutamine + H2CO3 => 2 ADP + Phosphate + L-Glutamate + 2 H+ + Carbamoylphosphate  (cytosol)
   Genes: HALHY_RS18145 and HALHY_RS23940

40. Carbamoyl-phosphate:L-aspartate carbamoyltransferase, EC 2.1.3.2
   L-Aspartate + Carbamoylphosphate => Phosphate + H+ + N-Carbamoyl-L-aspartate  (cytosol)
   Genes: HALHY_RS05015